One subsystem of MAG4 (Sahak212/metabolic_models), a genome-scale metabolic model of an organism or community that the file does not name: 20 reactions and 3 genes.

1. 3-aminopropanal:NAD+ oxidoreductase, EC 1.2.1.3, 1.1.1.70
   2 H+ + NADH + beta-Alanine <-> H2O + NAD + 3-Aminopropanal  (cytosol)
   Genes: contig_2_268460_271009
   KEGG R00904; MetaNetX MNXR95748

2. Glycerol:NAD+ oxidoreductase, EC 1.1.1.1
   NAD + Glycerol <-> H+ + NADH + D-Glyceraldehyde  (cytosol)
   Genes: contig_2_268460_271009
   KEGG R01036; MetaNetX MNXR95709

3. Retinol:NAD+ oxidoreductase, EC 1.1.1.1
   NAD + Retinol <-> H+ + NADH + Retinal  (cytosol)
   Genes: contig_2_268460_271009
   KEGG R02124; MetaNetX MNXR103439

4. Propane-1,3-diol:NAD+ 1-oxidoreductase, EC 1.1.1.1
   H+ + NADH + Propanal <-> NAD + Optal  (cytosol)
   Genes: contig_2_268460_271009 or contig_3_37497_36343 or contig_4_1163047_1161917
   KEGG R02377; MetaNetX MNXR95727

5. Phenylethylalcohol:NAD+ oxidoreductase, EC 1.1.1.1
   NAD + 2-phenylethanol <-> H+ + NADH + alpha-Tolualdehyde  (cytosol)
   Genes: contig_2_268460_271009
   KEGG R02611; MetaNetX MNXR95722

6. 3,4-Dihydroxyphenylacetaldehyde:NAD+ oxidoreductase, EC 1.2.1.3, 1.1.1.70
   H2O + NAD + Protocatechuatealdehyde <-> 2 H+ + NADH + Homoprotocatechuate  (cytosol)
   Genes: contig_2_268460_271009
   KEGG R03300; MetaNetX MNXR94831

7. 4-Hydroxyphenylethanol:NAD+ oxidoreductase, EC 1.1.1.1
   NAD + Tyrosol <-> H+ + NADH + 4-Hydroxyphenylacetaldehyde  (cytosol)
   Genes: contig_2_268460_271009
   KEGG R04304; MetaNetX MNXR108795

8. rxn03282, EC 1.1.1.1
   NAD + 5beta-Cholestane-3alpha,7alpha,26-triol <-> H+ + NADH + 3alpha,7alpha-Dihydroxy-5beta-cholestan-26-al  (cytosol)
   Genes: contig_2_268460_271009
   KEGG R04805; MetaNetX MNXR109129

9. 3,4-Dihydroxyphenylethyleneglycol:NAD+ oxidoreductase, EC 1.1.1.1
   NAD + 3,4-Dihydroxyphenylethyleneglycol <-> H+ + NADH + 3,4-Dihydroxymandelaldehyde  (cytosol)
   Genes: contig_2_268460_271009
   KEGG R04880; MetaNetX MNXR94833

10. 3,4-Dihydroxymandelaldehyde:NAD+ oxidoreductase, EC 1.2.1.3, 1.1.1.70
   H2O + NAD + 3,4-Dihydroxymandelaldehyde <-> 2 H+ + NADH + Dihydroxymandelic acid  (cytosol)
   Genes: contig_2_268460_271009
   KEGG R04882; MetaNetX MNXR109188

11. 3-Methoxy-4-hydroxyphenylglycolaldehyde:NAD+ oxidoreductase, EC 1.2.1.3, 1.1.1.70
   H2O + NAD + 3-Methoxy-4-hydroxyphenylglycolaldehyde <-> 2 H+ + NADH + Vanillylmandelic acid  (cytosol)
   Genes: contig_2_268460_271009
   KEGG R04891; MetaNetX MNXR109196

12. 3-Methylbutanol:NAD(P) oxidoreductase, EC 1.1.1.1
   NAD + Isoamyl alcohol <-> H+ + NADH + 3-Methylbutanal  (cytosol)
   Genes: contig_2_268460_271009
   MetaNetX MNXR95720

13. 1-hydroxymethylnaphthalene:NAD+ oxidoreductase, EC 1.1.1.1
   NAD + 1-Naphthalenemethanol <-> H+ + NADH + 1-Naphthaldehyde  (cytosol)
   Genes: contig_2_268460_271009
   KEGG R06917; MetaNetX MNXR110642

14. (2-naphthyl)methanol:NAD+ oxidoreductase, EC 1.1.1.1
   NAD + (2-Naphthyl)methanol <-> H+ + NADH + 2-Naphthaldehyde  (cytosol)
   Genes: contig_2_268460_271009
   KEGG R06927; MetaNetX MNXR110652

15. Trichloroethanol:NAD+ oxidoreductase, EC 1.1.1.1
   H+ + NADH + Chloral hydrate -> H2O + NAD + Trichloroethanol  (cytosol)
   Genes: contig_2_268460_271009
   KEGG R07105; MetaNetX MNXR110813

16. alcophosphamide:NAD+ oxidoreductase, EC 1.1.1.1
   H+ + NADH + Aldophosphamide <-> NAD + Alcophosphamide  (cytosol)
   Genes: contig_2_268460_271009
   KEGG R08281; MetaNetX MNXR111836

17. 2-phenyl-1,3-propanediol monocarbamate:NAD+ oxidoreductase, EC 1.1.1.1
   NAD + 2-Phenyl-1,3-propanediol monocarbamate <-> H+ + NADH + 3-Carbamoyl-2-phenylpropionaldehyde  (cytosol)
   Genes: contig_2_268460_271009
   KEGG R08306; MetaNetX MNXR111858

18. 4-hydroxy-5-phenyltetrahydro-1,3-oxazin-2-one:NAD+ oxidoreductase, EC 1.1.1.1
   NAD + 4-Hydroxy-5-phenyltetrahydro-1,3-oxazin-2-one <-> H+ + NADH + 5-Phenyl-1,3-oxazinane-2,4-dione  (cytosol)
   Genes: contig_2_268460_271009
   KEGG R08310; MetaNetX MNXR111862

19. trans-3-Chloro-2-propene-1-ol:NAD+ oxidoreductase, EC 1.1.1.1
   NAD + trans-3-Chloro-2-propene-1-ol <-> H+ + NADH + 3-Chloroallyl aldehyde  (cytosol)
   Genes: contig_2_268460_271009
   KEGG R05233; MetaNetX MNXR109409

20. cis-3-Chloro-2-propene-1-ol:NAD+ oxidoreductase, EC 1.1.1.1
   NAD + cis-3-Chloro-2-propene-1-ol <-> H+ + NADH + cis-3-Chloroallyl aldehyde  (cytosol)
   Genes: contig_2_268460_271009
   KEGG R05234; MetaNetX MNXR109410

Genes: contig_2_268460_271009, contig_3_37497_36343, contig_4_1163047_1161917

Subsystem: L-tryptophan degradation V (side chain pathway)